1496.3081.PATRIC.KEGGprot.bhi (csbl/cdifficile_diet_interactions): Taurine and hypotaurine metabolism
Organism: an organism or community that the file does not name
3 reactions and 5 genes.
The model file names no subsystems; reactions are grouped by the subsystem or pathway that their identifiers have in BiGG, VMH, KEGG or MetaCyc, so a group may be only a fragment of its pathway.
The model names genes by KEGG entries, such as cdc:CD196_2524. These are probably homologs, not this organism's own genes.

1. Acetyl-Coa:Phosphate Acetyltransferase (rxn34298_c), EC 2.3.1.8
   Phosphate + Acetyl-CoA <-> Acetylphosphate + CoA  (cytosol)
   Genes: cdc:CD196_2524 or pdc:CDIF630_02124 or rtg:NCTC13098_06494

2. Acetate Kinase (Ec:2.7.2.1) (rxn34299_c), EC 2.7.2.15
   ATP + Acetate <-> ADP + Acetylphosphate  (cytosol)
   Genes: cdf:CD630_11750

3. (5-L-Glutamyl)-Peptide:Taurine 5-Glutamyltransferase (rxn06025_c), EC 2.3.2.2
   Taurine + (5-L-Glutamyl)-peptide <-> 5-Glutamyl-taurine + Peptide  (cytosol)
   Genes: cdf:CD630_15340